glycolysis II (from fructose 6-phosphate) in an organism or community that the file does not name
Subsystem of CAG-269_sp904384245 (ParkinsonLab/Chicken_microbiome), a genome-scale metabolic model of an organism or community that the file does not name. It holds 17 reactions and 6 genes.

- 2-Phospho-D-glycerate <-> H2O + Phosphoenolpyruvate in the cytosol. 2-phospho-D-glycerate hydro-lyase (phosphoenolpyruvate-forming) (EC 4.2.1.11), encoded by k141_323_3435_2203. KEGG R00658; MetaNetX MNXR97932.
- H+ + ADP + Phosphoenolpyruvate -> ATP + Pyruvate in the cytosol. ATP:pyruvate 2-O-phosphotransferase (EC 2.7.1.40), encoded by k141_79_1447_77. KEGG R00200; MetaNetX MNXR103371.
- H+ + Phosphoenolpyruvate + GDP -> Pyruvate + GTP in the cytosol. GTP:pyruvate 2-O-phosphotransferase (EC 2.7.1.40), encoded by k141_79_1447_77. KEGG R00430; MetaNetX MNXR100460.
- H+ + Phosphoenolpyruvate + CDP -> Pyruvate + CTP in the cytosol. CTP:pyruvate 2-O-phosphotransferase (EC 2.7.1.40), encoded by k141_79_1447_77. KEGG R00572; MetaNetX MNXR103373.
- H+ + Phosphoenolpyruvate + UDP -> Pyruvate + UTP in the cytosol. UTP:pyruvate 2-O-phosphotransferase (EC 2.7.1.40), encoded by k141_79_1447_77. KEGG R00659; MetaNetX MNXR103372.
- H+ + Phosphoenolpyruvate + IDP -> Pyruvate + ITP in the cytosol. ITP:pyruvate 2-O-phosphotransferase (EC 2.7.1.40), encoded by k141_79_1447_77. KEGG R00724; MetaNetX MNXR103374.
- H+ + Phosphoenolpyruvate + dADP -> Pyruvate + dATP in the cytosol. dATP:pyruvate 2-O-phosphotransferase (EC 2.7.1.40), encoded by k141_79_1447_77. KEGG R01138; MetaNetX MNXR97145.
- H+ + Phosphoenolpyruvate + dGDP -> Pyruvate + dGTP in the cytosol. dGTP:pyruvate 2-O-phosphotransferase (EC 2.7.1.40), encoded by k141_79_1447_77. KEGG R01858; MetaNetX MNXR95613.
- H+ + Phosphoenolpyruvate + NDP -> Pyruvate + NTP in the cytosol. NTP:pyruvate O2-phosphotransferase (EC 2.7.1.40), encoded by k141_79_1447_77. KEGG R02320; MetaNetX MNXR107441.
- D-fructose-1,6-bisphosphate <-> Glycerone-phosphate + Glyceraldehyde3-phosphate in the cytosol. D-fructose-1,6-bisphosphate D-glyceraldehyde-3-phosphate-lyase (glycerone-phosphate-forming) (EC 4.1.2.13, 4.1.2.7), encoded by k141_95_3378_4313. KEGG R01068; MetaNetX MNXR99459.
- Glyceraldehyde3-phosphate <-> Glycerone-phosphate in the cytosol. D-glyceraldehyde-3-phosphate aldose-ketose-isomerase (EC 5.3.1.1), encoded by k141_177_2144_2887. KEGG R01015; MetaNetX MNXR104918.
- Sedoheptulose 1,7-bisphosphate <-> Glycerone-phosphate + D-Erythrose4-phosphate in the cytosol. Sedoheptulose 1,7-bisphosphate D-glyceraldehyde-3-phosphate-lyase (EC 4.1.2.13, 4.1.2.7), encoded by k141_95_3378_4313. KEGG R01829; MetaNetX MNXR99461.
- D-fructose-1-phosphate <-> Glycerone-phosphate + D-Glyceraldehyde in the cytosol. D-Fructose 1-phosphate D-glyceraldehyde-3-phosphate-lyase (EC 4.1.2.13, 4.1.2.7), encoded by k141_95_3378_4313. KEGG R02568; MetaNetX MNXR99460.
- 1,6-di-O-phosphonato-beta-D-fructofuranose <-> Glycerone-phosphate + Glyceraldehyde3-phosphate in the cytosol. beta-D-fructose-1,6-bisphosphate D-glyceraldehyde-3-phosphate-lyase (glycerone-phosphate-forming) (EC 4.1.2.13, 4.1.2.7), encoded by k141_95_3378_4313.
- Phosphate + NAD + Glyceraldehyde3-phosphate <-> H+ + NADH + 1,3-Bisphospho-D-glycerate in the cytosol. D-Glyceraldehyde-3-phosphate:NAD+ oxidoreductase(phosphorylating) (EC 1.2.1.12), encoded by k141_153_6775_7746. KEGG R01061; MetaNetX MNXR100040.
- 2-Phospho-D-glycerate <-> 3-Phosphoglycerate in the cytosol. 2-Phospho-D-glycerate 2,3-phosphomutase (EC 5.4.2.12), encoded by k141_177_3197_4723. KEGG R01518; MetaNetX MNXR102547.
- 3-Phospho-D-erythronate <-> H2O + Phosphoenol-4-deoxy-3-tetrulosonate in the cytosol. 3-Phospho-D-erythronate hydro-lyase (EC 4.2.1.11), encoded by k141_323_3435_2203. KEGG R04206; MetaNetX MNXR108733.